One subsystem of MAG1 (Sahak212/metabolic_models), a genome-scale metabolic model of an organism or community that the file does not name: 3 reactions and 15 genes.

1. ATP phosphohydrolase (disaccharide-importing), EC 3.6.3.18
   H2O [cytosol] + ATP [cytosol] + LACT [extracellular space] -> H+ [cytosol] + ADP [cytosol] + Phosphate [cytosol] + LACT [cytosol]
   Genes: gnl_Prokka_MAG1_2_671776_672816

2. ATP phosphohydrolase (disaccharide-importing), EC 7.5.2.1, 3.6.3.19
   H2O [cytosol] + ATP [cytosol] + Amylotriose [extracellular space] -> H+ [cytosol] + ADP [cytosol] + Phosphate [cytosol] + Amylotriose [cytosol]
   Genes: gnl_Prokka_MAG1_2_1396673_1398268 or gnl_Prokka_MAG1_2_252929_254644 or gnl_Prokka_MAG1_2_593463_594233 or gnl_Prokka_MAG1_2_1633705_1632641 or gnl_Prokka_MAG1_2_1855106_1856044 or gnl_Prokka_MAG1_2_1643578_1642508 or gnl_Prokka_MAG1_2_671776_672822 or gnl_Prokka_MAG1_2_1854165_1855076 or gnl_Prokka_MAG1_2_2092457_2091567 or gnl_Prokka_MAG1_2_2383284_2384222 or gnl_Prokka_MAG1_2_2384218_2384988 or gnl_Prokka_MAG1_2_1266027_1266935 or gnl_Prokka_MAG1_2_343070_344260 or gnl_Prokka_MAG1_2_1593229_1592537

3. ATP phosphohydrolase (disaccharide-importing), EC 3.6.3.18
   H2O [cytosol] + ATP [cytosol] + Maltoheptaose [extracellular space] -> H+ [cytosol] + ADP [cytosol] + Phosphate [cytosol] + Maltoheptaose [cytosol]
   Genes: gnl_Prokka_MAG1_2_671776_672816

Genes: gnl_Prokka_MAG1_2_671776_672816, gnl_Prokka_MAG1_2_1396673_1398268, gnl_Prokka_MAG1_2_252929_254644, gnl_Prokka_MAG1_2_593463_594233, gnl_Prokka_MAG1_2_1633705_1632641, gnl_Prokka_MAG1_2_1855106_1856044, gnl_Prokka_MAG1_2_1643578_1642508, gnl_Prokka_MAG1_2_671776_672822, gnl_Prokka_MAG1_2_1854165_1855076, gnl_Prokka_MAG1_2_2092457_2091567, gnl_Prokka_MAG1_2_2383284_2384222, gnl_Prokka_MAG1_2_2384218_2384988, gnl_Prokka_MAG1_2_1266027_1266935, gnl_Prokka_MAG1_2_343070_344260, gnl_Prokka_MAG1_2_1593229_1592537

Subsystem: LNT-DEGRADATION